Propanoate metabolism in Sphingomonas sp. Leaf34
Subsystem of Sphingomonas_sp__Leaf34_SEED_model (roschlec/phdproject), a genome-scale metabolic model of Sphingomonas sp. Leaf34. It holds 9 reactions and 7 genes.
The model file names no subsystems; reactions are grouped by the subsystem or pathway that their identifiers have in BiGG, VMH, KEGG or MetaCyc, so a group may be only a fragment of its pathway.

1. (S)-2-Methyl-3-oxopropanoyl-CoA:pyruvate carboxyltransferase, EC 2.1.3.1
   Pyruvate + D-methylmalonyl-CoA ⇌ Oxaloacetate + Propionyl-CoA  (cytosol_0)
   Genes: fig|1736216.4.peg.105

2. Malonyl CoA pyruvate carboxytransferase, EC 2.1.3.1
   Pyruvate + Malonyl-CoA ⇌ Acetyl-CoA + Oxaloacetate  (cytosol_0)
   Genes: fig|1736216.4.peg.105

3. Propanoate:CoA ligase (ADP-forming), EC 6.2.1.13
   ATP + CoA + Propionate ⇌ ADP + Phosphate + Propionyl-CoA  (cytosol_0)
   Genes: unknown gene and (fig|1736216.4.peg.1765 or fig|1736216.4.peg.1439)

4. 3 oxopropanoate NADP oxidoreductase CoA malonylating, EC 1.2.1.-, 1.2.1.18, 1.2.1.75
   NADP + CoA + 3-Oxopropanoate ⇌ NADPH + H+ + Malonyl-CoA  (cytosol_0)
   Genes: fig|1736216.4.peg.1790

5. ATP propanoate adenylyltransferase, EC 6.2.1.1, 6.2.1.17
   PPi + Propionyladenylate → ATP + Propionate  (cytosol_0)
   Genes: fig|1736216.4.peg.1439 or fig|1736216.4.peg.1765

6. ATP propanoate phosphotransferase, EC 2.7.2.1, 2.7.2.15
   ATP + Propionate ⇌ ADP + Propionyl phosphate  (cytosol_0)
   Genes: fig|1736216.4.peg.1236

7. Propionyladenylate CoA propionyltransferase, EC 6.2.1.1, 6.2.1.17
   CoA + Propionyladenylate → AMP + H+ + Propionyl-CoA  (cytosol_0)
   Genes: fig|1736216.4.peg.1439 or fig|1736216.4.peg.1765

8. 2-Hydroxybutane-1,2,3-tricarboxylate hydro-lyase, EC 4.2.1.79
   2-Methylcitrate ⇌ H2O + cis-2-Methylaconitate  (cytosol_0)
   Genes: fig|1736216.4.peg.2136

9. 2-Hydroxybutyrate:NAD+ oxidoreductase, EC 1.1.1.27
   NAD + 2-Hydroxybutyrate ⇌ NADH + H+ + 2-Oxobutyrate  (cytosol_0)
   Genes: fig|1736216.4.peg.1531

Genes: fig|1736216.4.peg.105, fig|1736216.4.peg.1790, fig|1736216.4.peg.1439, fig|1736216.4.peg.1765, fig|1736216.4.peg.2136, fig|1736216.4.peg.1236, fig|1736216.4.peg.1531